Organism: Escherichia coli O157:H7 str. TW14359
Category: Metabolite Pathway / Metabolic

Summary:
The sulfur metabolism pathway starts in three possible ways. The first is the uptake of sulfate through an active transport reaction via a sulfate transport system containing an ATP-binding protein which hydrolyses ATP. Sulfate is converted by the sulfate adenylyltransferase enzymatic complex to adenosine phosphosulfate through the addition of adenine from a molecule of ATP, along with one phosphate group. Adenosine phosphosulfate is further converted to phoaphoadenosine phosphosulfate through an ATP hydrolysis and dehydrogenation reaction by the adenylyl-sulfate kinase. Phoaphoadenosine phosphosulfate is finally dehydrogenated and converted to sulfite by phosphoadenosine phosphosulfate reductase. This reaction requires magnesium, and adenosine 3',5'-diphosphate is the bi-product. A thioredoxin is also oxidized. Sulfite can also be produced from the dehydrogenation of cyanide along with the conversion of thiosulfate to thiocyanate by the thiosulfate sulfurtransferase enzymatic complex. Sulfite next undergoes a series of reactions that lead to the production of pyruvic acid, which is a precursor for pathways such as gluconeogenesis. The first reaction in this series is the conversion of sulfite to hydrogen sulfide through hygrogenation and the deoxygenation of sulfite to form a water molecule. The reaction is catalyzed by the sulfite reductase [NADPH] flavoprotein alpha and beta components. Siroheme, 4Fe-4S, flavin mononucleotide, and FAD function as cofactors or prosthetic groups. Hydrogen sulfide next undergoes dehydrogenation in a reversible reaction to form L-Cysteine and acetic acid, via the cysteine synthase complex and the coenzyme pyridoxal 5'-phosphate. L-Cysteine is dehydrogenated and converted to 2-aminoacrylic acid (a bronsted acid) and hydrogen sulfide(which may be reused) by a larger enzymatic complex composed of cysteine synthase A/B, protein malY, cystathionine-β-lyase, and tryptophanase, along with the coenzyme pyridoxal 5'-phosphate. 2-aminoacrylic acid isomerizes to 2-iminopropanoate, which along with a water molecule and a hydrogen ion is lastly converted to pyruvic acid and ammonium in a spontaneous fashion. The second possible initial starting point for sulfur metabolism is the import of taurine(an alternate sulfur source) into the cytoplasm via the taurine ABC transporter complex. Taurine, oxoglutaric acid, and oxygen are converted to sulfite by the alpha-ketoglutarate-dependent taurine dioxygenase. Carbon dioxide, succinic acid, and aminoacetaldehyde are bi-products of this reaction. Sulfite next enters pyruvic acid synthesis as already described. The third variant of sulfur metabolism starts with the import of an alkyl sulfate, in this case 1-butanesulfonate, into the cytoplasm via an aliphatic sulfonate ABC transporter complex which hydrolyses ATP. 1-butanesulfonate is dehydrogenated and along with oxygen is converted to sulfite and betaine aldehyde by the FMNH2-dependent alkanesulfonate monooxygenase enzyme. Water and flavin mononucleotide(which is used in a subsequent reaction as a prosthetic group) are also produced. Sulfite is next converted to pyruvic acid by the process already described.

References:
PMID 2185135, PMID 1316900, PMID 9278503, PMID 16738553, PMID 1332767, PMID 8955387, PMID 3045764, PMID 1712397, PMID 9097039, PMID 14672665, PMID 7982894

Pathway: Sulfur Metabolism (Methanesulfonate) (SMP0440967)